O-Glycan biosynthesis in an organism or community that the file does not name
Subsystem of Skeletal Muscle ['T3(81416)'] (ACabbia/tissueModels-distance), a genome-scale metabolic model of an organism or community that the file does not name. It holds 7 reactions and 20 genes.
The model file names no subsystems; reactions are grouped by the subsystem or pathway that their identifiers have in BiGG, VMH, KEGG or MetaCyc, so a group may be only a fragment of its pathway.

reaction | equation | compartment | EC | gene rule | PMID
GALNTg: GalNAc transferase, Golgi apparatus | protein-linked serine or threonine residue (O-glycosylation site) + UDP-N-acetyl-D-galactosamine(2-) => 0.2 Tn antigen + proton + UDP(3-) | Golgi apparatus | - | HGNC:19873 or HGNC:19875 or HGNC:19877 or HGNC:21531 or HGNC:22946 or HGNC:23242 or HGNC:4123 or HGNC:4124 or HGNC:4125 or HGNC:4126 or HGNC:4127 or HGNC:4128 or HGNC:4129 or HGNC:4130 or HGNC:4131 | -
CORE3GTg: Core 3 beta-GlcNAc-transferase, Golgi apparatus | Tn antigen + UDP-N-acetyl-alpha-D-glucosamine(2-) => Core 3 + proton + UDP(3-) | Golgi apparatus | 2.4.1.147 | HGNC:24141 | -
CORE4GTg: Core 4 beta6-GalNAc-transferase, Golgi apparatus | Core 3 + UDP-N-acetyl-alpha-D-glucosamine(2-) => Core 4 + proton + UDP(3-) | Golgi apparatus | 2.4.1.148 | HGNC:4205 | -
CORE6GTg: Core 6 beta-GlcNAc-transferase A, Golgi apparatus | Tn antigen + UDP-N-acetyl-alpha-D-glucosamine(2-) => Core 6 + proton + UDP(3-) | Golgi apparatus | - | HGNC:4203 | -
N4Tg: N-acetylgalactosamine 4-beta-galactosyltransferase, Golgi apparatus | Core 6 + UDP-D-galactose(2-) => F1alpha + proton + UDP(3-) | Golgi apparatus | - | - | -
N3Tg: N-acetylgalactosamine 3-beta-galactosyltransferase, Golgi apparatus | Tn antigen + UDP-D-galactose(2-) => T antigen (core 1) + proton + UDP(3-) | Golgi apparatus | 2.4.1.122 | HGNC:24337 | -
CORE2GTg: Core 2 acetylglucosaminyltransferase, Golgi apparatus | T antigen (core 1) + UDP-N-acetyl-alpha-D-glucosamine(2-) => Core 2 + proton + UDP(3-) | Golgi apparatus | 2.4.1.102 | HGNC:17973 or HGNC:4203 or HGNC:4205 | -

Genes: HGNC:17973, HGNC:4203, HGNC:4205, HGNC:24141, HGNC:19873, HGNC:19875, HGNC:19877, HGNC:21531, HGNC:22946, HGNC:23242, HGNC:4123, HGNC:4124, HGNC:4125, HGNC:4126, HGNC:4127, HGNC:4128, HGNC:4129, HGNC:4130, HGNC:4131, HGNC:24337